One subsystem of Pseudomonas_aeruginosa_M1608_SEED_model (liaochen1988/Source_code_for_Pseudomonas_Metabolomics_Paper), a genome-scale metabolic model of Pseudomonas aeruginosa: 39 reactions and 39 genes.
The model file names no subsystems; reactions are grouped by the subsystem or pathway that their identifiers have in BiGG, VMH, KEGG or MetaCyc, so a group may be only a fragment of its pathway.

1. ATP:CMP phosphotransferase, EC 2.7.4.14, 2.7.4.25
   ATP + CMP + H+ <=> ADP + CDP  (cytosol_0)
   Genes: fig|287.6622.peg.4116

2. 2'-Deoxycytidine diphosphate:oxidized-thioredoxin 2'-oxidoreductase, EC 1.17.4.1
   CDP + trdrd => H2O + dCDP + trdox  (cytosol_0)
   Genes: fig|287.6622.peg.2106 or fig|287.6622.peg.2107

3. ATP dCDP phosphotransferase, EC 2.7.4.6
   ATP + dCDP <=> ADP + dCTP  (cytosol_0)
   Genes: fig|287.6622.peg.4842

4. dCTP aminohydrolase, EC 3.5.4.13
   H2O + H+ + dCTP => NH3 + dUTP  (cytosol_0)
   Genes: fig|287.6622.peg.4483

5. ATP dUDP phosphotransferase, EC 2.7.4.6
   ATP + dUDP <=> ADP + dUTP  (cytosol_0)
   Genes: fig|287.6622.peg.4842

6. dUTP nucleotidohydrolase, EC 3.6.1.19, 3.6.1.23
   H2O + dUTP => PPi + 2 H+ + dUMP  (cytosol_0)
   Genes: fig|287.6622.peg.5836

7. ATP dUMP phosphotransferase, EC 2.7.4.4, 2.7.4.9
   ATP + H+ + dUMP <=> ADP + dUDP  (cytosol_0)
   Genes: fig|287.6622.peg.4647 or fig|287.6622.peg.5851

8. 5,10-Methylenetetrahydrofolate:dUMP C-methyltransferase, EC 2.1.1.45
   5-10-Methylenetetrahydrofolate + dUMP => dTMP + Dihydrofolate  (cytosol_0)
   Genes: fig|287.6622.peg.431

9. ATP:dTMP phosphotransferase, EC 2.7.4.12, 2.7.4.13, 2.7.4.9
   ATP + H+ + dTMP <=> ADP + dTDP  (cytosol_0)
   Genes: fig|287.6622.peg.3912

10. ATP dTDP phosphotransferase, EC 2.7.4.6
   ATP + dTDP <=> ADP + TTP  (cytosol_0)
   Genes: fig|287.6622.peg.4842

11. ATP dCMP phosphotransferase, EC 2.7.4.14, 2.7.4.25
   ATP + H+ + dCMP <=> ADP + dCDP  (cytosol_0)
   Genes: fig|287.6622.peg.4116

12. NADPH oxidized thioredoxin oxidoreductase, EC 1.6.4.5, 1.8.1.9
   NADPH + H+ + trdox <=> NADP + trdrd  (cytosol_0)
   Genes: fig|287.6622.peg.876 or fig|287.6622.peg.3519 or fig|287.6622.peg.2356 or fig|287.6622.peg.1781

13. 2 Deoxyuridine 5 triphosphate oxydized thioredoxin 2 oxidoreductase, EC 1.17.4.2
   CTP + trdrd => H2O + dCTP + trdox  (cytosol_0)
   Genes: fig|287.6622.peg.2948

14. 2 Deoxyuridine 5 triphosphate oxydized thioredoxin 2 oxidoreductase, EC 1.17.4.2
   UTP + trdrd => H2O + dUTP + trdox  (cytosol_0)
   Genes: fig|287.6622.peg.2948

15. 2 Deoxyuridine 5 diphosphate oxidized thioredoxin 2 oxidoreductase, EC 1.17.4.1
   UDP + trdrd => H2O + dUDP + trdox  (cytosol_0)
   Genes: fig|287.6622.peg.2106 or fig|287.6622.peg.2107

16. ATP CDP phosphotransferase, EC 2.7.4.6
   ATP + CDP <=> ADP + CTP  (cytosol_0)
   Genes: fig|287.6622.peg.4842

17. UTP:ammonia ligase(ADP-forming), EC 6.3.4.2
   ATP + NH3 + UTP <=> ADP + Phosphate + CTP + 2 H+  (cytosol_0)
   Genes: fig|287.6622.peg.4630 or fig|287.6622.peg.4513

18. CTP aminohydrolase, EC 3.5.4.13
   H2O + CTP + H+ => NH3 + UTP  (cytosol_0)
   Genes: fig|287.6622.peg.4483

19. UTP L glutamine amido ligase ADP forming, EC 6.3.4.2
   H2O + ATP + L-Glutamine + UTP => ADP + Phosphate + L-Glutamate + CTP + 2 H+  (cytosol_0)
   Genes: fig|287.6622.peg.4630 or fig|287.6622.peg.4513

20. ATP UDP phosphotransferase, EC 2.7.4.6
   ATP + UDP <=> ADP + UTP  (cytosol_0)
   Genes: fig|287.6622.peg.4842

21. Cytosine aminohydrolase, EC 3.5.4.1
   H2O + H+ + Cytosine => NH3 + Uracil  (cytosol_0)
   Genes: fig|287.6622.peg.531

22. UMP diphosphate phospho alpha D ribosyltransferase, EC 2.4.2.9
   Uracil + PRPP => PPi + H+ + UMP  (cytosol_0)
   Genes: fig|287.6622.peg.1049 and fig|287.6622.peg.495

23. ATP UMP phosphotransferase, EC 2.7.4.14, 2.7.4.22, 2.7.4.4
   ATP + H+ + UMP <=> ADP + UDP  (cytosol_0)
   Genes: fig|287.6622.peg.4647 or fig|287.6622.peg.4679 or fig|287.6622.peg.5851

24. (S)-Dihydroorotate amidohydrolase, EC 3.5.2.3
   H2O + S-Dihydroorotate <=> H+ + N-Carbamoyl-L-aspartate  (cytosol_0)
   Genes: (fig|287.6622.peg.493 or fig|287.6622.peg.4515 or fig|287.6622.peg.6066) or fig|287.6622.peg.5599

25. ITP:cytidine 5'-phosphotransferase, EC 2.7.1.48
   ITP + Cytidine <=> CMP + H+ + IDP  (cytosol_0)
   Genes: fig|287.6622.peg.4116

26. thymidine phosphate deoxy alpha D ribosyltransferase, EC 2.4.2.2, 2.4.2.4
   Phosphate + Thymidine <=> Thymine + deoxyribose-1-phosphate  (cytosol_0)
   Genes: fig|287.6622.peg.1320

27. 5-Methylcytosine aminohydrolase, EC 3.5.4.1
   H2O + H+ + 5-Methylcytosine => NH3 + Thymine  (cytosol_0)
   Genes: fig|287.6622.peg.531

28. P1 P4 bis5 uridyl tetraphosphate uridylohydrolase, EC 3.6.1.17
   H2O + UppppU => UTP + H+ + UMP  (cytosol_0)
   Genes: fig|287.6622.peg.757 or fig|287.6622.peg.4281 or fig|287.6622.peg.2289

29. hydrogen carbonate L glutamine amido ligase ADP forming carbamate phosphorylating, EC 6.3.5.5
   H2O + 2 ATP + L-Glutamine + H2CO3 => 2 ADP + Phosphate + L-Glutamate + 2 H+ + Carbamoylphosphate  (cytosol_0)
   Genes: fig|287.6622.peg.5244 and fig|287.6622.peg.5242

30. Carbamoyl-phosphate:L-aspartate carbamoyltransferase, EC 2.1.3.2
   L-Aspartate + Carbamoylphosphate => Phosphate + H+ + N-Carbamoyl-L-aspartate  (cytosol_0)
   Genes: fig|287.6622.peg.494

31. Deoxycytidine aminohydrolase, EC 3.5.4.14, 3.5.4.5
   H2O + H+ + Deoxycytidine => NH3 + Deoxyuridine  (cytosol_0)
   Genes: fig|287.6622.peg.2807

32. 5,6-Dihydrouracil amidohydrolase, EC 3.5.2.2
   H2O + Hydrouracil => H+ + 3-Ureidopropanoate  (cytosol_0)
   Genes: fig|287.6622.peg.536

33. N-Carbamoyl-beta-alanine amidohydrolase, EC 3.5.1.6
   H2O + 2 H+ + 3-Ureidopropanoate => CO2 + NH3 + beta-Alanine  (cytosol_0)
   Genes: fig|287.6622.peg.5131 or fig|287.6622.peg.540

34. Cytidine aminohydrolase, EC 3.5.4.5
   H2O + H+ + Cytidine => NH3 + Uridine  (cytosol_0)
   Genes: fig|287.6622.peg.2807

35. 5,6-Dihydrothymine amidohydrolase, EC 3.5.2.2
   H2O + Dihydrothymine => H+ + 3-Ureidoisobutyrate  (cytosol_0)
   Genes: fig|287.6622.peg.536

36. 3-Ureidoisobutyrate amidohydrolase, EC 3.5.1.6
   H2O + 2 H+ + 3-Ureidoisobutyrate => CO2 + NH3 + 3-Aminoisobutanoate  (cytosol_0)
   Genes: fig|287.6622.peg.540 or fig|287.6622.peg.5131

37. S dihydroorotate fumarate oxidoreductase, EC 1.3.3.1, 1.3.98.1
   O2 + S-Dihydroorotate => Orotate + H2O2  (cytosol_0)
   Genes: unknown gene

38. Orotidine 5 phosphate diphosphate phospho alpha D ribosyl transferase, EC 2.4.2.10
   PRPP + Orotate => PPi + H+ + Orotidylic acid  (cytosol_0)
   Genes: fig|287.6622.peg.5846 or fig|287.6622.peg.4063

39. orotidine 5 phosphate carboxy lyase UMP forming, EC 4.1.1.23
   H+ + Orotidylic acid => CO2 + UMP  (cytosol_0)
   Genes: fig|287.6622.peg.3821

Genes: fig|287.6622.peg.4116, fig|287.6622.peg.4842, fig|287.6622.peg.5131, fig|287.6622.peg.540, fig|287.6622.peg.2948, fig|287.6622.peg.3821, fig|287.6622.peg.531, fig|287.6622.peg.5846, fig|287.6622.peg.4063, fig|287.6622.peg.493, fig|287.6622.peg.4515, fig|287.6622.peg.6066, fig|287.6622.peg.5599, fig|287.6622.peg.1320, fig|287.6622.peg.1049, fig|287.6622.peg.495, fig|287.6622.peg.4630, fig|287.6622.peg.4513, fig|287.6622.peg.494, fig|287.6622.peg.757, fig|287.6622.peg.4281, fig|287.6622.peg.2289, fig|287.6622.peg.4483, fig|287.6622.peg.5244, fig|287.6622.peg.5242, fig|287.6622.peg.4647, fig|287.6622.peg.5851, fig|287.6622.peg.2807, fig|287.6622.peg.536, fig|287.6622.peg.2106, fig|287.6622.peg.2107, fig|287.6622.peg.4679, fig|287.6622.peg.5836, fig|287.6622.peg.3912, fig|287.6622.peg.876, fig|287.6622.peg.3519, fig|287.6622.peg.2356, fig|287.6622.peg.1781, fig|287.6622.peg.431

Subsystem: Pyrimidine metabolism